742743.3 (emmamglass/ProbioticsAndWomensHealth): Alanine, aspartate and glutamate metabolism
Organism: Dialister succinatiphilus YIT 11850
16 reactions and 22 genes.
The model file names no subsystems; reactions are grouped by the subsystem or pathway that their identifiers have in BiGG, VMH, KEGG or MetaCyc, so a group may be only a fragment of its pathway.
The model names genes by KEGG entries, such as dho:Dia5BBH33_10730. These are probably homologs, not this organism's own genes.

reaction | equation | compartment | EC | gene rule | PMID
2-Oxosuccinamate amidohydrolase | 2-Oxosuccinamate + H2O <=> NH3 + Oxaloacetate | cytosol | 3.5.1.-, 3.5.1.3 | dho:Dia5BBH33_10730 or dho:Dia5BBH33_04450 | -
2-oxoglutarate-glutamate aminotransferase | 2-Oxoglutarate + L-Aspartate <=> L-Glutamate + Oxaloacetate | cytosol | 2.6.1.1 | hfe:HFELIS_01330 or pfac:PFJ30894_01276 or taa:NMY3_02534 | -
GOGAT | NADP + 2 L-Glutamate <=> NADPH + 2-Oxoglutarate + L-Glutamine + H+ | cytosol | 1.4.1.13 | mhw:ACT01_12740 or fgo:C4N16_06300 or cex:CSE_04160 | -
Glutamate Dehydrogenase 2 | H2O + NADP + L-Glutamate <=> NADPH + NH3 + 2-Oxoglutarate + H+ | cytosol | 1.4.1.3, 1.4.1.4 | mhw:ACT01_12740 or fgo:C4N16_06300 or dho:Dia5BBH33_15310 or cex:CSE_04160 | -
Gaba Transaminase | GABA + 2-Oxoglutarate <=> 4-Oxobutanoate + L-Glutamate | cytosol | 2.6.1.19 | ova:OBV_00810 | -
Glucosamine--Fructose-6-Phosphate Aminotransferase (Isomerizing) | L-Glutamine + D-fructose-6-phosphate <=> D-Glucosamine phosphate + L-Glutamate | cytosol | 2.6.1.16 | dho:Dia5BBH33_06630 | -
Glutamate-Ammonia Ligase | ATP + NH3 + L-Glutamate => ADP + Phosphate + L-Glutamine + H+ | cytosol | 6.3.1.2 | dho:Dia5BBH33_06240 or dho:Dia5BBH33_06230 | -
GLUN | H2O + L-Glutamine => NH3 + L-Glutamate | cytosol | 3.5.1.2, 3.5.1.38, 6.3.5.4 | haxi:HAALTHF_04080n or dho:Dia5BBH33_11800 or dho:Dia5BBH33_11810 | -
L-Glutamate:NAD+ oxidoreductase (deaminating) | H2O + NAD + L-Glutamate <=> NADH + NH3 + 2-Oxoglutarate + H+ | cytosol | 1.4.1.2, 1.4.1.3, 1.4.1.4 | dho:Dia5BBH33_15310 | -
2-Oxoglutaramate amidohydrolase | 2-Oxoglutaramate + H2O <=> NH3 + 2-Oxoglutarate | cytosol | 3.5.1.-, 3.5.1.111, 3.5.1.3 | dho:Dia5BBH33_10730 or dho:Dia5BBH33_04450 | -
1-Pyrroline-5-Carboxylate Dehydrogenase | 2 H2O + NAD + 1-Pyrroline-5-carboxylate <=> NADH + L-Glutamate + H+ | cytosol | 1.5.1.12 | - | -
AS | H2O + ATP + L-Aspartate + L-Glutamine => L-Asparagine + PPi + AMP + L-Glutamate + 2 H+ | cytosol | 6.3.5.4 | cai:Caci_5966 | -
ASNN | H2O + L-Asparagine => NH3 + L-Aspartate | cytosol | 3.5.1.1, 3.5.1.38 | ssg:Selsp_1993 | -
L-Aspartate ammonia-lyase | L-Aspartate <=> NH3 + Fumarate | cytosol | 3.5.1.38, 4.3.1.1 | dho:Dia5BBH33_16360 | -
2-(Nomega-L-arginino)succinate arginine-lyase (fumarate-forming) | L-Argininosuccinate <=> L-Arginine + Fumarate | cytosol | 4.3.2.1 | dho:Dia5BBH33_14060 or dho:Dia5BBH33_04070 | -
ARGSS | Citrulline + ATP + L-Aspartate => PPi + AMP + 2 H+ + L-Argininosuccinate | cytosol | 6.3.4.5 | dho:Dia5BBH33_14070 | -